Cell wall in Shewanella oneidensis MR-1
Subsystem of Published model iSO783, a genome-scale metabolic model of Shewanella oneidensis MR-1. It holds 1 reaction and 2 genes.
The model file names no subsystems; reactions are grouped by the subsystem or pathway that their identifiers have in BiGG, VMH, KEGG or MetaCyc, so a group may be only a fragment of its pathway.

reaction | equation | compartment | EC | gene rule | PMID
HXAD: Hexosaminidase | chitob + h2o -> 2 acgam | cytoplasm | 3.2.1.52 | SO2250 or SO3509 | -

Genes: SO2250, SO3509